methylerythritol phosphate pathway II in an organism or community that the file does not name
Subsystem of Generated by homology with MetaCyc database (JunGeng/Microbiota-D3), a genome-scale metabolic model of an organism or community that the file does not name. It holds 7 reactions and 6 genes.

reaction | equation | compartment | EC | gene rule | PMID
ISPH2-RXN: isopentenyl-diphosphate:NAD(P)+ oxidoreductase | (E)-4-hydroxy-3-methylbut-2-en-1-yl diphosphate + 2 H+ + 2 Reduced-ferredoxins → isopentenyl diphosphate + 2 Oxidized-ferredoxins + H2O | system | 1.17.7.4 | WP_004610351.1 | -
RXN0-884: dimethylallyl-diphosphate:NAD(P)+ oxidoreductase | (E)-4-hydroxy-3-methylbut-2-en-1-yl diphosphate + 2 H+ + 2 Reduced-ferredoxins → dimethylallyl diphosphate + 2 Oxidized-ferredoxins + H2O | system | 1.17.7.4 | WP_004610351.1 | -
DXS-RXN: 1-deoxy-D-xylulose-5-phosphate synthase;1-deoxy-D-xylulose 5-phosphate synthase;1-deoxyxylulose-5-phosphate synthase | D-glyceraldehyde 3-phosphate + H+ + pyruvate → CO2 + 1-deoxy-D-xylulose 5-phosphate | system | 2.2.1.7 | WP_004609793.1 | -
DXPREDISOM-RXN: 1-deoxy-D-xylulose 5-phosphate reductoisomerase;1-deoxy-D-ribulose 5-phosphate reductoisomerase | 2-C-methyl-D-erythritol 4-phosphate + NADP+ ⇌ 1-deoxy-D-xylulose 5-phosphate + NADPH + H+ | system | 1.1.1.267 | WP_004609734.1 | -
2.7.7.60-RXN: 2-C-methyl-D-erythritol 4-phosphate cytidylyltransferase;4-diphosphocytidyl-2C-methyl-D-erythritol synthase | 2-C-methyl-D-erythritol 4-phosphate + CTP + H+ → 4-(cytidine 5'-diphospho)-2-C-methyl-D-erythritol + diphosphate | system | 2.7.7.60 | WP_039904814.1 | -
2.7.1.148-RXN: 4-(cytidine 5'-diphospho)-2-C-methyl-D-erythritol kinase;4-diphosphocytidyl-2-C-methyl-D-erythritol kinase | 4-(cytidine 5'-diphospho)-2-C-methyl-D-erythritol + ATP → 2-phospho-4-(cytidine 5'-diphospho)-2-C-methyl-D-erythritol + ADP + H+ | system | 2.7.1.148 | WP_004610736.1 | -
RXN0-302: 2-C-methyl-D-erythritol 2,4-cyclodiphosphate synthase;2C-methyl-D-erythritol 2,4-cyclodiphosphate synthase | 2-phospho-4-(cytidine 5'-diphospho)-2-C-methyl-D-erythritol → 2-C-methyl-D-erythritol-2,4-cyclodiphosphate + CMP | system | 4.6.1.12 | WP_004609351.1 | -